One subsystem of Lactobacillus parakefiri DSM 10551 (Tjmoutinho/Lactobacillus), a genome-scale metabolic model of Lentilactobacillus parakefiri DSM 10551: 14 reactions and 31 genes.
The model file names no subsystems; reactions are grouped by the subsystem or pathway that their identifiers have in BiGG, VMH, KEGG or MetaCyc, so a group may be only a fragment of its pathway.

reaction | equation | compartment | EC | gene rule | PMID
Succinate-semialdehyde:NADP+ oxidoreductase | H2O + NADP + 4-Oxobutanoate => NADPH + Succinate + 2 H+ | cytosol | 1.2.1.16, 1.2.1.79 | 1423787_._3_._peg_._3716 or 1423787_._3_._peg_._4751 | -
N-Acetyl-L-aspartate amidohydrolase | H2O + N-Acetyl-L-aspartate <=> Acetate + L-Aspartate | cytosol | 3.5.1.15 | 1423787_._3_._peg_._3320 or 1423787_._3_._peg_._3917 | -
L-aspartate:L-glutamine amido-ligase (AMP-forming) | H2O + ATP + L-Aspartate + L-Glutamine => PPi + AMP + L-Glutamate + 2 H+ + L-Asparagine | cytosol | 6.3.5.4 | 1423787_._3_._peg_._235 or 1423787_._3_._peg_._3583 | -
L-Glutamate:ammonia ligase (ADP-forming) | ATP + NH3 + L-Glutamate => ADP + Phosphate + L-Glutamine + H+ | cytosol | 6.3.1.2 | 1423787_._3_._peg_._2288 or 1423787_._3_._peg_._2473 or 1423787_._3_._peg_._31 or 1423787_._3_._peg_._3990 | -
L-Glutamate:NADP+ oxidoreductase (transaminating) | NADP + 2 L-Glutamate <=> NADPH + 2-Oxoglutarate + L-Glutamine + H+ | cytosol | 1.4.1.13 | 1423787_._3_._peg_._2427 and 1423787_._3_._peg_._2428 | -
L-Glutamate:NADP+ oxidoreductase (deaminating) | H2O + NADP + L-Glutamate <=> NADPH + NH3 + 2-Oxoglutarate + H+ | cytosol | 1.4.1.3, 1.4.1.4 | 1423787_._3_._peg_._2470 | -
L-Aspartate:2-oxoglutarate aminotransferase | 2-Oxoglutarate + L-Aspartate <=> L-Glutamate + Oxaloacetate | cytosol | 2.6.1.1 | 1423787_._3_._peg_._1066 or 1423787_._3_._peg_._2241 or 1423787_._3_._peg_._2671 or 1423787_._3_._peg_._2744 or 1423787_._3_._peg_._2893 or 1423787_._3_._peg_._648 or 1423787_._3_._peg_._749 | -
L-glutamate 1-carboxy-lyase (4-aminobutanoate-forming) | L-Glutamate + H+ => CO2 + GABA | cytosol | 4.1.1.15 | 1423787_._3_._peg_._1801 | -
L-Asparagine amidohydrolase | H2O + L-Asparagine => NH3 + L-Aspartate | cytosol | 3.5.1.1, 3.5.1.38 | 1423787_._3_._peg_._1052 or 1423787_._3_._peg_._1327 | -
L-Citrulline:L-aspartate ligase (AMP-forming) | ATP + L-Aspartate + Citrulline <=> PPi + AMP + 2 H+ + L-Argininosuccinate | cytosol | 6.3.4.5 | 1423787_._3_._peg_._4059 or 1423787_._3_._peg_._538 | -
2-(Nomega-L-arginino)succinate arginine-lyase (fumarate-forming) | L-Argininosuccinate <=> L-Arginine + Fumarate | cytosol | 4.3.2.1 | 1423787_._3_._peg_._4058 or 1423787_._3_._peg_._539 | -
L-Aspartate ammonia-lyase | L-Aspartate <=> NH3 + Fumarate | cytosol | 3.5.1.38, 4.3.1.1 | 1423787_._3_._peg_._1225 or 1423787_._3_._peg_._4536 | -
Succinate-semialdehyde:NAD+ oxidoreductase | H2O + NAD + 4-Oxobutanoate => NADH + Succinate + 2 H+ | cytosol | 1.2.1.16, 1.2.1.24 | 1423787_._3_._peg_._3716 or 1423787_._3_._peg_._4751 | -
Carbon-dioxide:ammonia ligase (ADP-forming,carbamate-phosphorylating) | H2O + 2 ATP + CO2 + NH3 <=> 2 ADP + Phosphate + 3 H+ + Carbamoylphosphate | cytosol | 6.3.4.16, 6.3.4.16- | 1423787_._3_._peg_._4821 or 1423787_._3_._peg_._823 | -

Subsystem: Alanine, aspartate and glutamate metabolism